One subsystem of Lactobacillus reuteri strain An166 (Tjmoutinho/Lactobacillus), a genome-scale metabolic model of Limosilactobacillus reuteri: 10 reactions and 12 genes.
The model file names no subsystems; reactions are grouped by the subsystem or pathway that their identifiers have in BiGG, VMH, KEGG or MetaCyc, so a group may be only a fragment of its pathway.

reaction | equation | compartment | EC | gene rule | PMID
Succinate-semialdehyde:NADP+ oxidoreductase | H2O + NADP + 4-Oxobutanoate → NADPH + Succinate + 2 H+ | cytosol | 1.2.1.16, 1.2.1.79 | 1598_._313_._peg_._1461 | -
N-Acetyl-L-aspartate amidohydrolase | H2O + N-Acetyl-L-aspartate ⇌ Acetate + L-Aspartate | cytosol | 3.5.1.15 | 1598_._313_._peg_._1633 | -
L-Aspartate:ammonia ligase (AMP-forming) | ATP + NH3 + L-Aspartate → PPi + AMP + 2 H+ + L-Asparagine | cytosol | 6.3.1.1, 6.3.5.4 | 1598_._313_._peg_._801 | -
L-Aspartate:2-oxoglutarate aminotransferase | 2-Oxoglutarate + L-Aspartate ⇌ L-Glutamate + Oxaloacetate | cytosol | 2.6.1.1 | 1598_._313_._peg_._1726 or 1598_._313_._peg_._770 or 1598_._313_._peg_._829 | -
L-Glutamate:ammonia ligase (ADP-forming) | ATP + NH3 + L-Glutamate → ADP + Phosphate + L-Glutamine + H+ | cytosol | 6.3.1.2 | 1598_._313_._peg_._2258 | -
L-Glutamine amidohydrolase | H2O + L-Glutamine → NH3 + L-Glutamate | cytosol | 3.5.1.2, 3.5.1.38, 6.3.5.4 | 1598_._313_._peg_._636 or 1598_._313_._peg_._637 | -
L-Citrulline:L-aspartate ligase (AMP-forming) | ATP + L-Aspartate + Citrulline ⇌ PPi + AMP + 2 H+ + L-Argininosuccinate | cytosol | 6.3.4.5 | 1598_._313_._peg_._385 | -
2-(Nomega-L-arginino)succinate arginine-lyase (fumarate-forming) | L-Argininosuccinate ⇌ L-Arginine + Fumarate | cytosol | 4.3.2.1 | 1598_._313_._peg_._384 | -
Succinate-semialdehyde:NAD+ oxidoreductase | H2O + NAD + 4-Oxobutanoate → NADH + Succinate + 2 H+ | cytosol | 1.2.1.16, 1.2.1.24 | 1598_._313_._peg_._1461 | -
Carbon-dioxide:ammonia ligase (ADP-forming,carbamate-phosphorylating) | H2O + 2 ATP + CO2 + NH3 ⇌ 2 ADP + Phosphate + 3 H+ + Carbamoylphosphate | cytosol | 6.3.4.16, 6.3.4.16- | 1598_._313_._peg_._1517 | -

Genes: 1598_._313_._peg_._1461, 1598_._313_._peg_._384, 1598_._313_._peg_._1633, 1598_._313_._peg_._801, 1598_._313_._peg_._2258, 1598_._313_._peg_._1517, 1598_._313_._peg_._636, 1598_._313_._peg_._637, 1598_._313_._peg_._1726, 1598_._313_._peg_._770, 1598_._313_._peg_._829, 1598_._313_._peg_._385

Subsystem: Alanine, aspartate and glutamate metabolism